# Propanoate metabolism - Curtobacterium sp. SGAir0471
KEGG pathway cug00640
Organism: Curtobacterium sp. SGAir0471 (Prokaryotes > Bacteria > Actinomycetota > Curtobacterium)
Derived from the reference map by orthology, which does not show that the pathway is active here.
Class: Metabolism > Carbohydrate metabolism

## Reactions
- Propanoyl-CoA <=> Propenoyl-CoA. Propanoyl-CoA + Oxygen <=> Propenoyl-CoA + Hydrogen peroxide (R12356, EC 1.3.3.6). Catalysed by acyl-CoA oxidase: C1N91_07695.
- 3-Oxopropanoate => Acetyl-CoA. 3-Oxopropanoate + CoA + NAD+ <=> Acetyl-CoA + CO2 + NADH + H+ (R00705, EC 1.2.1.18, 1.2.1.27). Catalysed by malonate-semialdehyde dehydrogenase (acetylating) / methylmalonate-semialdehyde dehydrogenase: mmsA (C1N91_03810).
- 3-Oxopropanoate => Acetyl-CoA. 3-Oxopropanoate + CoA + NADP+ <=> Acetyl-CoA + CO2 + NADPH + H+ (R00706, EC 1.2.1.18). Catalysed by malonate-semialdehyde dehydrogenase (acetylating) / methylmalonate-semialdehyde dehydrogenase: mmsA.
- Propanoyl-CoA => (S)-Methylmalonyl-CoA. ATP + Propanoyl-CoA + HCO3- <=> ADP + Orthophosphate + (S)-Methylmalonyl-CoA (R01859, EC 6.4.1.3). Catalysed by acetyl-CoA/propionyl-CoA/long-chain acyl-CoA carboxylase, biotin carboxylase, biotin carboxyl carrier protein: C1N91_10615; propionyl-CoA/long-chain acyl-CoA carboxylase carboxyl transferase subunit: C1N91_10580.
- (Z)-But-2-ene-1,2,3-tricarboxylate <=> (2S,3R)-3-Hydroxybutane-1,2,3-tricarboxylate. (2S,3R)-3-Hydroxybutane-1,2,3-tricarboxylate <=> (Z)-But-2-ene-1,2,3-tricarboxylate + H2O (R04425, EC 4.2.1.99). Catalysed by aconitate hydratase A / 2-methylisocitrate dehydratase: acnA (C1N91_07140).
- Propanoyl-CoA <=> Propionyladenylate. Propionyladenylate + CoA <=> AMP + Propanoyl-CoA (R00926, EC 6.2.1.1). Catalysed by acetyl-CoA synthetase: C1N91_06775, acs (C1N91_10880).
- Propionyladenylate <=> Propanoate. ATP + Propanoate <=> Diphosphate + Propionyladenylate (R01354, EC 6.2.1.1). Catalysed by acetyl-CoA synthetase: C1N91_06775, acs.
- Propanoyl phosphate <=> Propanoyl-CoA. Propanoyl-CoA + Orthophosphate <=> Propanoyl phosphate + CoA (R00921, EC 2.3.1.8). Catalysed by phosphate acetyltransferase: C1N91_11010.
- Thiamin diphosphate + 2-Oxobutanoate => 2-(alpha-Hydroxypropyl)thiamine diphosphate. 2-Oxobutanoate + Thiamin diphosphate <=> 2-(alpha-Hydroxypropyl)thiamine diphosphate + CO2 (R10996, EC 1.2.4.4). Catalysed by 2-oxoisovalerate dehydrogenase E1 component subunit alpha: C1N91_01545; 2-oxoisovalerate dehydrogenase E1 component subunit beta: C1N91_01550.
- 2-(alpha-Hydroxypropyl)thiamine diphosphate + Enzyme N6-(lipoyl)lysine <=> Enzyme N6-(S-propyldihydrolipoyl)lysine + Thiamin diphosphate (R10997, EC 1.2.4.4). Catalysed by 2-oxoisovalerate dehydrogenase E1 component subunit alpha: C1N91_01545; 2-oxoisovalerate dehydrogenase E1 component subunit beta: C1N91_01550.
- Enzyme N6-(S-propyldihydrolipoyl)lysine => Enzyme N6-(dihydrolipoyl)lysine + Propanoyl-CoA. Propanoyl-CoA + Enzyme N6-(dihydrolipoyl)lysine <=> CoA + Enzyme N6-(S-propyldihydrolipoyl)lysine (R10998, EC 2.3.1.168). Catalysed by 2-oxoisovalerate dehydrogenase E2 component (dihydrolipoyl transacylase): C1N91_01555.
- Enzyme N6-(dihydrolipoyl)lysine => Enzyme N6-(lipoyl)lysine. Enzyme N6-(dihydrolipoyl)lysine + NAD+ <=> Enzyme N6-(lipoyl)lysine + NADH + H+ (R07618, EC 1.8.1.4). Catalysed by dihydrolipoyl dehydrogenase: lpdA (C1N91_07055).
- Propanoate <=> Propanoyl phosphate. ATP + Propanoate <=> ADP + Propanoyl phosphate (R01353, EC 2.7.2.1). Catalysed by acetate kinase: C1N91_11005.
- Propenoyl-CoA => Propanoyl-CoA. Propanoyl-CoA + NADP+ <=> Propenoyl-CoA + NADPH + H+ (R00919, EC 1.3.1.-). Catalysed by acrylyl-CoA reductase (NADPH): C1N91_00475.
- Acetyl-CoA => Malonyl-CoA. ATP + Acetyl-CoA + HCO3- <=> ADP + Orthophosphate + Malonyl-CoA (R00742, EC 6.4.1.2). Catalysed by acetyl-CoA/propionyl-CoA/long-chain acyl-CoA carboxylase, biotin carboxylase, biotin carboxyl carrier protein: C1N91_10615.
- (S)-Methylmalonate semialdehyde => Propanoyl-CoA. (S)-Methylmalonate semialdehyde + CoA + NAD+ <=> Propanoyl-CoA + CO2 + NADH + H+ (R00935, EC 1.2.1.27). Catalysed by malonate-semialdehyde dehydrogenase (acetylating) / methylmalonate-semialdehyde dehydrogenase: mmsA.
- Succinate <=> Succinyl-CoA. ATP + Succinate + CoA <=> ADP + Orthophosphate + Succinyl-CoA (R00405, EC 6.2.1.5). Catalysed by succinyl-CoA synthetase alpha subunit: C1N91_14930; succinyl-CoA synthetase beta subunit: C1N91_14935.
